# Cardiolipin Biosynthesis CL(i-15:0/19:0/i-21:0/23:0) (SMP0245842)

Organism: Homo sapiens
Category: Metabolite Pathway / Metabolic

## Summary
Cardiolipin (CL) is an important component of the inner mitochondrial membrane where it constitutes about 20% of the total lipid composition. It is essential for the optimal function of numerous enzymes that are involved in mitochondrial energy metabolism (Wikipedia). Cardiolipin biosynthesis occurs mainly in the mitochondria, but there also exists an alternative synthesis route for CDP-diacylglycerol that takes place in the endoplasmic reticulum. This second route may supplement this pathway. All membrane-localized enzymes are coloured dark green in the image. First, dihydroxyacetone phosphate (or glycerone phosphate) from glycolysis is used by the cytosolic enzyme glycerol-3-phosphate dehydrogenase [NAD(+)] to synthesize sn-glycerol 3-phosphate. Second, the mitochondrial outer membrane enzyme glycerol-3-phosphate acyltransferase esterifies an acyl-group to the sn-1 position of sn-glycerol 3-phosphate to form 1-acyl-sn-glycerol 3-phosphate (lysophosphatidic acid or LPA). Third, the enzyme 1-acyl-sn-glycerol-3-phosphate acyltransferase converts LPA into phosphatidic acid (PA or 1,2-diacyl-sn-glycerol 3-phosphate) by esterifying an acyl-group to the sn-2 position of the glycerol backbone. PA is then transferred to the inner mitochondrial membrane to continue cardiolipin synthesis. Fourth, magnesium-dependent phosphatidate cytidylyltransferase catalyzes the conversion of PA into CDP-diacylglycerol. Fifth, CDP-diacylglycerol--glycerol-3-phosphate 3-phosphatidyltransferase synthesizes phosphatidylglycerophosphate (PGP). Sixth, phosphatidylglycerophosphatase and protein-tyrosine phosphatase dephosphorylates PGP to form phosphatidylglycerol (PG). Last, cardiolipin synthase catalyzes the synthesis of cardiolipin by transferring a phosphatidyl group from a second CDP-diacylglycerol to PG. It requires a divalent metal cation cofactor.

## Reactions among these elements
1. Dihydroxyacetone phosphate + NADH => Glycerol 3-phosphate + NAD; catalysed by Glycerol-3-phosphate dehydrogenase [NAD(+)], cytoplasmic (GPD1)
2. Isopentadecanoyl-CoA + Glycerol 3-phosphate => Coenzyme A + LysoPA(i-15:0/0:0); catalysed by Glycerol-3-phosphate acyltransferase

## Proteins
Glycerol-3-phosphate dehydrogenase [NAD(+)], cytoplasmic (GPD1, P21695); 1-Acyl-sn-glycerol-3-phosphate acyltransferase epsilon (AGPAT5, Q9NUQ2); Phosphatidate cytidylyltransferase 2 (CDS2, O95674); CDP-diacylglycerol--glycerol-3-phosphate 3-phosphatidyltransferase, mitochondrial (PGS1, Q32NB8); Phosphatidylglycerophosphatase and protein-tyrosine phosphatase 1 (PTPMT1, Q8WUK0); Cardiolipin synthase (CRLS1, Q9UJA2); Glycerol-3-phosphate acyltransferase

## Genes in the diagram
GPAM

## Metabolites
Coenzyme A; Cytidine monophosphate; Cytidine triphosphate; Dihydroxyacetone phosphate; Glycerol 3-phosphate; Hydrogen Ion; Isopentadecanoyl-CoA; LysoPA(i-15:0/0:0); NAD; NADH; Nonadecanoyl-CoA; PG(16:0/16:0); Phosphate; Pyrophosphate; Water

## References
PMID 16678169, PMID 21173190, PMID 22409430, PMID 16460752, PMID 24549054, PMID 7772607, PMID 14702039, PMID 17974005